Leptolyngbya_sp.O-77 (paromita98/RECONSTRUCTION-OF-GENOME-SCALE-METABOLIC-MODEL): mevalonate pathway III (archaea)
Organism: an organism or community that the file does not name
3 reactions and 2 genes.

1. Isopentenyl-diphosphate delta3-delta2-isomerase, EC 5.3.3.2
   Isopentenyldiphosphate <-> DMAPP  (cytosol)
   Genes: NZ_AP017367_1_1048203_1049228
   KEGG R01123; MetaNetX MNXR100796

2. (R)-Mevalonate:NADP+ oxidoreductase (CoA acylating), EC 1.1.1.34
   2 H+ + 2 NADPH + HMG-CoA -> 2 NADP + CoA + Mevalonic acid  (cytosol)
   Genes: NZ_AP017367_1_4398980_4399909
   KEGG R02082; MetaNetX MNXR107304

3. Isopentenyl phosphate isomerase, EC 5.3.3.2
   Isopentenyl phosphate <-> DMAP  (cytosol)
   Genes: NZ_AP017367_1_1048203_1049228